One subsystem of AA3 (Toepfer-Lab/C7-maize-syncom), a genome-scale metabolic model of an organism or community that the file does not name: 20 reactions and 17 genes.
The model file names no subsystems; reactions are grouped by the subsystem or pathway that their identifiers have in BiGG, VMH, KEGG or MetaCyc, so a group may be only a fragment of its pathway.

- Acetyl-CoA + L-Homoserine -> O Acetyl L homoserine + CoA in the cytosol. Homoserine O trans acetylase (EC 2.3.1.31), encoded by WP_079236278.1.
- O Acetyl L homoserine + Hydrogen sulfide -> Acetate + H+ + L-Homocysteine in the cytosol. O acetylhomoserine  thiol  lyase (EC 2.5.1.49), encoded by WP_079236277.1 or WP_079236305.1.
- O Acetyl L homoserine + L-Cysteine <-> Acetate + L-Cystathionine + H+ in the cytosol. Metb1 (rev) (EC 2.5.1.48), no gene assigned.
- L-Cystathionine + H2O -> L-Homocysteine + Ammonium + Pyruvate in the cytosol. Cystathionine b-lyase (EC 4.4.1.8), encoded by WP_079238407.1.
- S-Adenosyl-L-homocysteine + H2O <-> Adenosine + L-Homocysteine in the cytosol. Adenosylhomocysteinase (EC 3.3.1.1), encoded by WP_079236432.1 or WP_079237184.1.
- L-Homocysteine + L-Serine -> L-Cystathionine + H2O in the cytosol. Cystathionine beta synthase (EC 4.2.1.22), encoded by WP_079236566.1.
- S-Adenosyl-L-methionine + L-Homocysteine -> S-Adenosyl-L-homocysteine + H+ + L-Methionine in the cytosol. Homocysteine S-methyltransferase (EC 2.1.1.10), encoded by WP_099051960.1.
- S-Adenosyl-L-homocysteine + H2O -> Adenine + S-Ribosyl-L-homocysteine in the cytosol. S-adenosylhomocysteine nucleosidase (EC 3.2.2.9), encoded by WP_079236884.1.
- S-Ribosyl-L-homocysteine -> 4,5-dihydroxy-2,3-pentanedione + L-Homocysteine in the cytosol. S-ribosylhomocysteine cleavage enzyme (EC 4.4.1.21), no gene assigned.
- 5-Methyltetrahydrofolate + L-Homocysteine -> H+ + L-Methionine + 5,6,7,8-Tetrahydrofolate in the cytosol. Methionine synthase (EC 2.1.1.13), encoded by WP_099052027.1.
- ATP + H2O + L-Methionine -> S-Adenosyl-L-methionine + Phosphate + Diphosphate in the cytosol. Methionine adenosyltransferase (EC 2.5.1.6), encoded by WP_079236158.1.
- S-Adenosyl-L-methionine + Cytosine <-> 5-Methylcytosine + S-Adenosyl-L-homocysteine + H+ in the cytosol. Cytosine 5 methyltransferase (EC 2.1.1.37), no gene assigned.
- Hydrogen peroxide + L-Methionine -> H2O + L-Methionine Sulfoxide in the cytosol. Methionine oxidation (spontaneous), spontaneous (no gene).
- L-Methionine Sulfoxide + Reduced thioredoxin -> H2O + L-Methionine + Oxidized thioredoxin in the cytosol. L-methionine-S-oxide reductase (EC 1.8.4.13, 1.8.4.14), encoded by WP_022832611.1 or WP_079236314.1 or WP_079237763.1 or WP_079238536.1 or (WP_022832611.1 and WP_079238536.1).
- Hydrogen peroxide + L-Methionine -> H2O + L-methionine-R-sulfoxide in the cytosol. Methionine oxidation 2 (spontaneous), spontaneous (no gene).
- L-methionine-R-sulfoxide + Reduced thioredoxin -> H2O + L-Methionine + Oxidized thioredoxin in the cytosol. L-methionine-R-sulfoxide reductase (EC 1.8.4.14), encoded by WP_022832611.1 or WP_079236314.1 or WP_079237238.1 or WP_079238536.1 or (WP_022832611.1 and WP_079237238.1).
- Hydrogen sulfide + O-Succinyl-L-homoserine <-> H+ + L-Homocysteine + Succinate in the cytosol. O-succinylhomoserine lyase (H2S) (EC 2.5.1.-, 2.5.1.48), no gene assigned.
- L-Homoserine + Succinyl-CoA -> CoA + O-Succinyl-L-homoserine in the cytosol. Homoserine O-succinyltransferase (EC 2.3.1.46), no gene assigned.
- L-Cysteine + O-Succinyl-L-homoserine -> L-Cystathionine + H+ + Succinate in the cytosol. O-succinylhomoserine lyase (L-cysteine) (EC 2.5.1.48), encoded by WP_079236565.1.
- H2O + O-Succinyl-L-homoserine -> 2-Oxobutanoate + H+ + Ammonium + Succinate in the cytosol. O succinylhomoserine lyase  elimination   reversible (EC 2.5.1.48, 4.2.99.9), encoded by WP_079236565.1.

Subsystem: Methionine Metabolism